De Novo Triacylglycerol Biosynthesis TG(22:0/22:6(4Z,7Z,10Z,13Z,16Z,19Z)/22:2(13Z,16Z)) (PW171552)

Organism: Rattus norvegicus
Category: Metabolic
Propagated by homology from PW020938

Description:
A triglyceride (TG, triacylglycerol, TAG, or triacylglyceride) is an ester derived from glycerol and three fatty acids. Triglycerides are the main constituents of body fat in humans and other animals, as well as vegetable fat. They are also present in the blood to enable the bidirectional transference of adipose fat and blood glucose from the liver, and are a major component of human skin oils. (Wikipedia) De novo biosynthesis of triglycerides is also known as the phosphatidic acid pathway, and it is mainly associated with the liver and adipose tissue. All membrane-localized enzymes are coloured dark green in the image. First, dihydroxyacetone phosphate (or glycerone phosphate) from glycolysis is used by the cytosolic enzyme glycerol-3-phosphate dehydrogenase [NAD(+)] to synthesize sn-glycerol 3-phosphate. Second, the mitochondrial outer membrane enzyme glycerol-3-phosphate acyltransferase esterifies an acyl-group to the sn-1 position of sn-glycerol 3-phosphate to form 1-acyl-sn-glycerol 3-phosphate (lysophosphatidic acid or LPA). The next three steps are localized to the endoplasmic reticulum membrane. The enzyme 1-acyl-sn-glycerol-3-phosphate acyltransferase converts LPA into phosphatidic acid (1,2-diacyl-sn-glycerol 3-phosphate) by esterifying an acyl-group to the sn-2 position of the glycerol backbone. Next, magnesium-dependent phosphatidate phosphatase catalyzes the conversion of phosphatidic acid into diacylglycerol. Last, the enzyme diacylglycerol O-acyltransferase synthesizes triacylglycerol from diacylglycerol and a fatty acyl-CoA.

Reactions among these elements:
1. Dihydroxyacetone phosphate + NADH => Glycerol 3-phosphate + NAD; catalyst: Glycerol-3-phosphate dehydrogenase [NAD(+)], cytoplasmic
2. Docosanoyl-CoA + Glycerol 3-phosphate => Coenzyme A + LysoPA(22:0/0:0); catalyst: Glycerol-3-phosphate acyltransferase (Gpat2)
3. LysoPA(22:0/0:0) + Docosahexaenoyl-CoA => Coenzyme A + PA(22:0/22:6(4Z,7Z,10Z,13Z,16Z,19Z)); catalyst: 1-Acyl-sn-glycerol-3-phosphate acyltransferase
4. PA(22:0/22:6(4Z,7Z,10Z,13Z,16Z,19Z)) + Water => DG(22:0/22:6(4Z,7Z,10Z,13Z,16Z,19Z)/0:0) + Phosphate; catalyst: Phosphatidate phosphatase
5. DG(22:0/22:6(4Z,7Z,10Z,13Z,16Z,19Z)/0:0) + Docosadienoyl-CoA => TG(22:0/22:6(4Z,7Z,10Z,13Z,16Z,19Z)/22:2(13Z,16Z)) + Coenzyme A; catalyst: Diacylglycerol O-acyltransferase

Proteins:
Glycerol-3-phosphate dehydrogenase [NAD(+)], cytoplasmic (Gpd1, Q5I0F4)

Metabolites:
Coenzyme A; DG(22:0/22:6(4Z,7Z,10Z,13Z,16Z,19Z)/0:0); Dihydroxyacetone phosphate; Docosadienoyl-CoA; Docosahexaenoyl-CoA; Docosanoyl-CoA; Glycerol 3-phosphate; Hydrogen Ion; LysoPA(22:0/0:0); NAD; NADH; PA(22:0/22:6(4Z,7Z,10Z,13Z,16Z,19Z)); Phosphate; TG(22:0/22:6(4Z,7Z,10Z,13Z,16Z,19Z)/22:2(13Z,16Z)); Water